SRR9206274.asm1 (Gibbons-Lab/2021_microbiome_course_data): Iron uptake and metabolism
Organism: an organism or community that the file does not name
8 reactions and 2 genes.
The model file names no subsystems; reactions are grouped by the subsystem or pathway that their identifiers have in BiGG, VMH, KEGG or MetaCyc, so a group may be only a fragment of its pathway.

reaction | equation | compartment | EC | gene rule | PMID
Carboxymycobactin secretion  to periplasm | Carboxymycobactin T (R=8 carbon, final carbon is carboxyl group) [cytosol] + H+ [periplasm] => Carboxymycobactin T (R=8 carbon, final carbon is carboxyl group) [periplasm] + H+ [cytosol] | several | - | - | -
Carboxymycobactin secretion  to extracellular | Carboxymycobactin T (R=8 carbon, final carbon is carboxyl group) [periplasm] + H+ [periplasm] => Carboxymycobactin T (R=8 carbon, final carbon is carboxyl group) [extracellular space] + H+ [cytosol] | several | - | - | -
Iron transport from ferric dicitrate via ABC system  periplasm | ATP [cytosol] + Fe(III)dicitrate [periplasm] + H2O [cytosol] => ADP [cytosol] + Fe(III)dicitrate [cytosol] + H+ [cytosol] + Phosphate [cytosol] | several | - | k141_127_6 | -
Ferric dicitrate chelation | 2 Citrate + Iron (Fe3+) <=> Fe(III)dicitrate | cytosol | - | none (spontaneous) | -
Ferrypioverdine  Pputida specific  Ton dependent transport | Ferrypyoverdine P putida KT2440 specific [extracellular space] + H+ [periplasm] => Ferrypyoverdine P putida KT2440 specific [periplasm] + H+ [cytosol] | several | - | - | -
Ferrypyoverdine  dissociation reduction  Pputida specific | 2 Ferrypyoverdine P putida KT2440 specific + Reduced pyrroloquinoline-quinone <=> 2 Fe2+ + 2 H+ + Pyrroloquinoline-quinone + 2 Pyoverdine P putida specific | periplasm | - | - | -
Pyoverdine export system | ATP [cytosol] + H2O [cytosol] + Pyoverdine P putida specific [periplasm] => ADP [cytosol] + H+ [cytosol] + Phosphate [cytosol] + Pyoverdine P putida specific [extracellular space] | several | - | k141_37_53 | -
Ferripyoverdine complex formation  P putida KT2440 specific | Iron (Fe3+) + Pyoverdine P putida specific <=> Ferrypyoverdine P putida KT2440 specific | extracellular space | - | none (spontaneous) | -